Nitrogen metabolism in Gardnerella vaginalis
Subsystem of 2702.170 (emmamglass/Gardnerella_Pangenome), a genome-scale metabolic model of Gardnerella vaginalis. It holds 3 reactions and 6 genes.
The model file names no subsystems; reactions are grouped by the subsystem or pathway that their identifiers have in BiGG, VMH, KEGG or MetaCyc, so a group may be only a fragment of its pathway.
Gene identifiers with a prefix, such as mmob:F6R98_04795, appear to be sequence matches in KEGG and can belong to other species.

- N2 + 8 Reducedferredoxin + 16 H2O + 16 ATP <=> 8 Oxidizedferredoxin + H2 + 16 ADP + 16 Phosphate + 2 NH3 + 6 H+ in the cytosol. reduced ferredoxin:dinitrogen oxidoreductase (ATP-hydrolysing) (EC 1.18.6.1), encoded by mmob:F6R98_04795 or cyp:PCC8801_1785.
- Carbamate + ATP <=> ADP + Carbamoylphosphate in the cytosol. ATP:carbamate phosphotransferase (EC 2.7.2.2), encoded by gvg:HMPREF0421_20758 or gvg:HMPREF0421_20757 or haxi:HAALTHF_04080n.
- Nitrite + 3 NADH + 4 H+ => NH4OH + H2O + 3 NAD in the cytosol. ammonium-hydroxide:NADP+ oxidoreductase (EC 1.7.1.4), encoded by mah:MEALZ_2286.

Genes: mmob:F6R98_04795, cyp:PCC8801_1785, gvg:HMPREF0421_20758, gvg:HMPREF0421_20757, haxi:HAALTHF_04080n, mah:MEALZ_2286